Transport in an organism or community that the file does not name
Subsystem of ModelinRefCondition_uaagmda_c (bgoli/cbmpy-dev), a genome-scale metabolic model of an organism or community that the file does not name. It holds 35 reactions.
The model file names no subsystems; reactions are grouped by the subsystem or pathway that their identifiers have in BiGG, VMH, KEGG or MetaCyc, so a group may be only a fragment of its pathway.

1. ETOHtpp
   Ethanol [periplasm] ⇌ Ethanol [cytosol]

2. D-fructose transport in via proton symport (periplasm) (FRUt3)
   H+ [periplasm] + D-Fructose [periplasm] → H+ [cytosol] + D-Fructose [cytosol]

3. sucrose ABC transporter (periplasm) (SUCRabcpp_syn)
   ATP [cytosol] + H2O [cytosol] + Sucrose [periplasm] → ADP [cytosol] + H+ [cytosol] + Phosphate [cytosol] + Sucrose [cytosol]

4. pyruvate transport via diffusion (periplasm to cytosol) (PYRtpp)
   H+ [periplasm] + Pyruvate [periplasm] ⇌ H+ [cytosol] + Pyruvate [cytosol]

5. spermidine transport in via proton symport (SPMDt2pp)
   H+ [periplasm] + Spermidine [periplasm] → H+ [cytosol] + Spermidine [cytosol]

6. alpha-ketoglutarate transport via diffusion (periplasm to cytosol) (AKGtpp)
   H+ [periplasm] + 2-Oxoglutarate [periplasm] ⇌ H+ [cytosol] + 2-Oxoglutarate [cytosol]

7. Cobalt (Co+2) ABC transporter (periplasm) (COBALT2abcpp_syn)
   ATP [cytosol] + H2O [cytosol] + Co2+ [periplasm] → ADP [cytosol] + H+ [cytosol] + Phosphate [cytosol] + Co2+ [cytosol]

8. ARGDH
   H2O [cytosol] + L-Arginine [cytosol] + FAD [cytosol] → Ammonium [cytosol] + 5-Guanidino-2-oxopentanoate [cytosol] + FADH2 [extracellular space]

9. Photon transport ext (PHOtex)
   Photon [extracellular space] ⇌ Photon [periplasm]

10. Photon transport pp (PHOtpp)
   Photon [periplasm] ⇌ Photon [cytosol]

11. Copper (Cu+2) ABC transporter (periplasm) (CU2abcpp_syn)
   ATP [cytosol] + H2O [cytosol] + Cu2+ [periplasm] → ADP [cytosol] + H+ [cytosol] + Phosphate [cytosol] + Cu2+ [cytosol]

12. Copper (Cu+2) ABC transporter (periplasm) (CU2abcu_syn), EC 3.6.3, 3.6.3.4
   ATP [cytosol] + H2O [cytosol] + Cu2+ [cytosol] → ADP [cytosol] + H+ [cytosol] + Phosphate [cytosol] + Cu2+ [thylakoid lumen]

13. Active co2 transporter facilitator (tilacoide) (NDH1_3u)
   3 H+ [cytosol] + H2O [cytosol] + NADPH [cytosol] + Plastoquinone [thylakoid lumen] + CO2 [periplasm] → NADP+ [cytosol] + Bicarbonate [cytosol] + 3 H+ [thylakoid lumen] + Plastoquinol [thylakoid lumen]

14. succinate transport via diffusion (periplasm to cytosol) (SUCCtpp)
   H+ [periplasm] + Succinate [periplasm] ⇌ H+ [cytosol] + Succinate [cytosol]

15. SUCD2pp
   Plastoquinone [periplasm] + FADH2 [extracellular space] → Plastoquinol [periplasm] + FAD [cytosol]

16. glycine transport via ABC system (GLYabcpp)
   ATP [cytosol] + H2O [cytosol] + Glycine [periplasm] → ADP [cytosol] + H+ [cytosol] + Phosphate [cytosol] + Glycine [cytosol]

17. Glucosylglycerol transport via diffusion (extracellular to periplasm) (GLCGLYCtex)
   2-(beta-D-Glucosyl)-sn-glycerol [extracellular space] ⇌ 2-(beta-D-Glucosyl)-sn-glycerol [periplasm]

18. Glucosylglycerol ABC transporter (periplasm) (GLCGLYCabcpp_syn)
   ATP [cytosol] + H2O [cytosol] + 2-(beta-D-Glucosyl)-sn-glycerol [periplasm] → ADP [cytosol] + H+ [cytosol] + Phosphate [cytosol] + 2-(beta-D-Glucosyl)-sn-glycerol [cytosol]

19. pyruvate transport via diffusion (periplasm to cytosol) (CITtpp)
   H+ [periplasm] + Citrate [periplasm] ⇌ H+ [cytosol] + Citrate [cytosol]

20. SUCD2u
   Plastoquinone [thylakoid lumen] + FADH2 [extracellular space] → Plastoquinol [thylakoid lumen] + FAD [cytosol]

21. Ni (Ni+2) transport via diffusion (extracellular to periplasm) (Ni2tex)
   nickel [extracellular space] ⇌ nickel [periplasm]

22. Nickle (Ni+2) ABC transporter (periplasm) (NI2abcpp_syn)
   ATP [cytosol] + H2O [cytosol] + nickel [periplasm] → ADP [cytosol] + H+ [cytosol] + Phosphate [cytosol] + nickel [cytosol]

23. L-serine transport via ABC system (periplasm) (SERabcpp)
   ATP [cytosol] + H2O [cytosol] + L-Serine [periplasm] → ADP [cytosol] + H+ [cytosol] + Phosphate [cytosol] + L-Serine [cytosol]

24. NDH2_pp
   H+ [cytosol] + NADH [cytosol] + Plastoquinone [periplasm] → NAD+ [cytosol] + Plastoquinol [periplasm]

25. Malate transport via diffusion (periplasm to cytosol) (MALtpp)
   H+ [periplasm] + L-Malate [periplasm] ⇌ H+ [cytosol] + L-Malate [cytosol]

26. Potasium transport via diffusion (extracellular to periplasm) (Kex)
   potassium [extracellular space] ⇌ potassium [periplasm]

27. Potasium ireversible transport (periplasm) (Ktpp)
   H+ [periplasm] + potassium [periplasm] → H+ [cytosol] + potassium [cytosol]

28. TRAP system glutamate simport (periplasm) (GLUttrappp)
   H+ [periplasm] + L-Glutamate [periplasm] → H+ [cytosol] + L-Glutamate [cytosol]

29. fumarate transport via diffusion (periplasm to cytosol) (FUMtpp)
   H+ [periplasm] + Fumarate [periplasm] ⇌ H+ [cytosol] + Fumarate [cytosol]

30. Active co2 transporter facilitator (periplasm) (NDH1_4pp)
   3 H+ [cytosol] + H2O [cytosol] + NADPH [cytosol] + Plastoquinone [periplasm] + CO2 [periplasm] → NADP+ [cytosol] + Bicarbonate [cytosol] + 3 H+ [periplasm] + Plastoquinol [periplasm]

31. O2 transport (diffusion), pp (O2tc)
   O2 [periplasm] ⇌ O2 [cytosol]

32. BiomassPept
   Peptidoglycan subunit of Synechocystis sp. PCC8603 [periplasm] + 0.83 ATP [cytosol] + 0.83 H2O [cytosol] → 0.83 ADP [cytosol] + 0.83 Phosphate [cytosol] + 0.83 H+ [cytosol] + Biomass Peptidoglycan [periplasm]

33. 23DBtex
   butane-2,3-diol [extracellular space] ⇌ butane-2,3-diol [periplasm]

34. 23DBtpp
   butane-2,3-diol [periplasm] ⇌ butane-2,3-diol [cytosol]

35. iron (III) transport via ABC system (FE3abc), EC 3.6.3.30
   ATP [cytosol] + H2O [cytosol] + Fe3+ [periplasm] → ADP [cytosol] + H+ [cytosol] + Phosphate [cytosol] + Fe3+ [cytosol]